# Biosynthesis of cofactors - Streptococcus gallolyticus UCN34
KEGG pathway sga01240
Organism: Streptococcus gallolyticus UCN34 (Prokaryotes > Bacteria > Bacilli > Streptococcus)
Derived from the reference map by orthology, which does not show that the pathway is active here.
Class: Pathway map

Riboflavin biosynthesis, plants and bacteria, GTP => riboflavin/FMN/FAD (module M00125, complete in this genome):
1) GTP => 2,5-Diamino-6-(5-phospho-D-ribosylamino)pyrimidin-4(3H)-one. GTP + 4 H2O <=> Formate + 2,5-Diamino-6-(5-phospho-D-ribosylamino)pyrimidin-4(3H)-one + 2 Orthophosphate (R00425, EC 3.5.4.25). Catalysed by 3,4-dihydroxy 2-butanone 4-phosphate synthase / GTP cyclohydrolase II: ribA (GALLO_0694).
2) 2,5-Diamino-6-(5-phospho-D-ribosylamino)pyrimidin-4(3H)-one => 5-Amino-6-(5'-phosphoribosylamino)uracil. 2,5-Diamino-6-(5-phospho-D-ribosylamino)pyrimidin-4(3H)-one + H2O <=> 5-Amino-6-(5'-phosphoribosylamino)uracil + Ammonia (R03459, EC 3.5.4.26). Catalysed by diaminohydroxyphosphoribosylaminopyrimidine deaminase / 5-amino-6-(5-phosphoribosylamino)uracil reductase: ribD (GALLO_0692).
3) 5-Amino-6-(5'-phosphoribosylamino)uracil => 5-Amino-6-(5'-phospho-D-ribitylamino)uracil. 5-Amino-6-(5'-phospho-D-ribitylamino)uracil + NADP+ <=> 5-Amino-6-(5'-phosphoribosylamino)uracil + NADPH + H+ (R03458, EC 1.1.1.193). Catalysed by diaminohydroxyphosphoribosylaminopyrimidine deaminase / 5-amino-6-(5-phosphoribosylamino)uracil reductase: ribD.
4) 5-Amino-6-(5'-phospho-D-ribitylamino)uracil => 5-Amino-6-(1-D-ribitylamino)uracil. 5-Amino-6-(5'-phospho-D-ribitylamino)uracil + H2O <=> 5-Amino-6-(1-D-ribitylamino)uracil + Orthophosphate (R07280, EC 3.1.3.104). Catalysed by 5-amino-6-(5-phospho-D-ribitylamino)uracil phosphatase: GALLO_0351.
5) New starting compound: D-Ribulose 5-phosphate => L-3,4-Dihydroxybutan-2-one 4-phosphate. D-Ribulose 5-phosphate <=> L-3,4-Dihydroxybutan-2-one 4-phosphate + Formate (R07281, EC 4.1.99.12). Catalysed by 3,4-dihydroxy 2-butanone 4-phosphate synthase / GTP cyclohydrolase II: ribA.
6) 5-Amino-6-(1-D-ribitylamino)uracil + L-3,4-Dihydroxybutan-2-one 4-phosphate => 6,7-Dimethyl-8-(D-ribityl)lumazine. 5-Amino-6-(1-D-ribitylamino)uracil + L-3,4-Dihydroxybutan-2-one 4-phosphate <=> 6,7-Dimethyl-8-(D-ribityl)lumazine + 2 H2O + Orthophosphate (R04457, EC 2.5.1.78). Catalysed by 6,7-dimethyl-8-ribityllumazine synthase: ribH (GALLO_0695).
7) 6,7-Dimethyl-8-(D-ribityl)lumazine => Riboflavin. 2 6,7-Dimethyl-8-(D-ribityl)lumazine <=> Riboflavin + 5-Amino-6-(1-D-ribitylamino)uracil (R00066, EC 2.5.1.9). Catalysed by riboflavin synthase: ribE (GALLO_0693).
8) Riboflavin => FMN. ATP + Riboflavin <=> ADP + FMN (R00549, EC 2.7.1.26). Catalysed by riboflavin kinase / FMN adenylyltransferase: ribF (GALLO_1160).
9) FMN => FAD. ATP + FMN <=> Diphosphate + FAD (R00161, EC 2.7.7.2). Catalysed by riboflavin kinase / FMN adenylyltransferase: ribF.

Pyrimidine ribonucleotide biosynthesis, UMP => UDP/UTP,CDP/CTP (module M00052, complete in this genome):
1) UMP <=> UDP. ATP + UMP <=> ADP + UDP (R00158, EC 2.7.4.22). Catalysed by uridylate kinase: pyrH (GALLO_1641).
2) UDP <=> UTP. ATP + UDP <=> ADP + UTP (R00156, EC 2.7.4.6). Catalysed by nucleoside-diphosphate kinase: ndk (GALLO_1440).
3) UTP => CTP. ATP + UTP + Ammonia <=> ADP + Orthophosphate + CTP (R00571, EC 6.3.4.2). Catalysed by CTP synthase: pyrG (GALLO_0253). Alternatively: ATP + UTP + L-Glutamine + H2O <=> ADP + Orthophosphate + CTP + L-Glutamate (R00573, EC 6.3.4.2). Catalysed by CTP synthase: pyrG.
4) CTP <=> CDP. ATP + CDP <=> ADP + CTP (R00570, EC 2.7.4.6). Catalysed by nucleoside-diphosphate kinase: ndk.

NAD biosynthesis, aspartate => quinolinate => NAD (module M00115, complete in this genome):
1) L-Aspartate => Iminoaspartate. L-Aspartate + Oxygen <=> Iminoaspartate + Hydrogen peroxide (R00481, EC 1.4.3.16). Catalysed by L-aspartate oxidase: nadB (GALLO_1936).
2) Iminoaspartate => Quinolinate. Quinolinate + 2 H2O + Orthophosphate <=> Iminoaspartate + Glycerone phosphate (R04292, EC 2.5.1.72). Catalysed by quinolinate synthase: nadA (GALLO_1937).
3) Quinolinate => Nicotinate D-ribonucleotide. Nicotinate D-ribonucleotide + Diphosphate + CO2 <=> Quinolinate + 5-Phospho-alpha-D-ribose 1-diphosphate (R03348, EC 2.4.2.19). Catalysed by nicotinate-nucleotide pyrophosphorylase (carboxylating): nadC (GALLO_1935).
4) Nicotinate D-ribonucleotide => Deamino-NAD+. ATP + Nicotinate D-ribonucleotide <=> Diphosphate + Deamino-NAD+ (R03005, EC 2.7.7.18). Catalysed by nicotinate-nucleotide adenylyltransferase: nadD (GALLO_1862).
5) Deamino-NAD+ => NAD+. ATP + Deamino-NAD+ + Ammonia <=> AMP + Diphosphate + NAD+ (R00189, EC 6.3.1.5). Catalysed by NAD+ synthase: nadE (GALLO_0477).

Pantothenate biosynthesis, valine/L-aspartate => pantothenate (module M00119, complete in this genome):
1) L-Valine <=> 3-Methyl-2-oxobutanoic acid. L-Valine + 2-Oxoglutarate <=> 3-Methyl-2-oxobutanoic acid + L-Glutamate (R01214, EC 2.6.1.42). Catalysed by branched-chain amino acid aminotransferase: GALLO_0979.
2) 3-Methyl-2-oxobutanoic acid => 2-Dehydropantoate. 5,10-Methylenetetrahydrofolate + 3-Methyl-2-oxobutanoic acid + H2O <=> Tetrahydrofolate + 2-Dehydropantoate (R01226, EC 2.1.2.11). Catalysed by 3-methyl-2-oxobutanoate hydroxymethyltransferase: panB (GALLO_0161).
3) 2-Dehydropantoate => (R)-Pantoate. (R)-Pantoate + NADP+ <=> 2-Dehydropantoate + NADPH + H+ (R02472, EC 1.1.1.169). Catalysed by 2-dehydropantoate 2-reductase: panE (GALLO_0232).
4) New starting compound: L-Aspartate => beta-Alanine. L-Aspartate <=> beta-Alanine + CO2 (R00489, EC 4.1.1.11). Catalysed by aspartate 1-decarboxylase: panD (GALLO_0159).
5) (R)-Pantoate + beta-Alanine => Pantothenate. ATP + (R)-Pantoate + beta-Alanine <=> AMP + Diphosphate + Pantothenate (R02473, EC 6.3.2.1). Catalysed by pantoate--beta-alanine ligase: panC (GALLO_0160).

Coenzyme A biosynthesis, pantothenate => CoA (module M00120, complete in this genome):
1) Pantothenate => D-4'-Phosphopantothenate. ATP + Pantothenate <=> ADP + D-4'-Phosphopantothenate (R03018, EC 2.7.1.33). Catalysed by type I pantothenate kinase: coaA (GALLO_1139).
2) D-4'-Phosphopantothenate => (R)-4'-Phosphopantothenoyl-L-cysteine. CTP + D-4'-Phosphopantothenate + L-Cysteine <=> CMP + Diphosphate + (R)-4'-Phosphopantothenoyl-L-cysteine (R04231, EC 6.3.2.5). Catalysed by phosphopantothenate---cysteine ligase (CTP): GALLO_1120.
3) (R)-4'-Phosphopantothenoyl-L-cysteine => Pantetheine 4'-phosphate. (R)-4'-Phosphopantothenoyl-L-cysteine <=> Pantetheine 4'-phosphate + CO2 (R03269, EC 4.1.1.36). Catalysed by phosphopantothenoylcysteine decarboxylase: GALLO_1121.
4) Pantetheine 4'-phosphate => Dephospho-CoA. ATP + Pantetheine 4'-phosphate <=> Diphosphate + Dephospho-CoA (R03035, EC 2.7.7.3). Catalysed by pantetheine-phosphate adenylyltransferase: coaD (GALLO_0538).
5) Dephospho-CoA => CoA. ATP + Dephospho-CoA <=> ADP + CoA (R00130, EC 2.7.1.24). Catalysed by dephospho-CoA kinase: coaE (GALLO_1627).

Adenine ribonucleotide biosynthesis, IMP => ADP,ATP (module M00049, complete in this genome):
1) IMP => N6-(1,2-Dicarboxyethyl)-AMP. GTP + IMP + L-Aspartate <=> GDP + Orthophosphate + N6-(1,2-Dicarboxyethyl)-AMP (R01135, EC 6.3.4.4). Catalysed by adenylosuccinate synthase: purA (GALLO_2134).
2) N6-(1,2-Dicarboxyethyl)-AMP => AMP. N6-(1,2-Dicarboxyethyl)-AMP <=> Fumarate + AMP (R01083, EC 4.3.2.2). Catalysed by adenylosuccinate lyase: purB (GALLO_0037).
3) AMP => ADP. ATP + AMP <=> 2 ADP (R00127, EC 2.7.4.3). Catalysed by adenylate kinase: adk (GALLO_0071).
4) ADP => ATP. ATP + NDP <=> ADP + Nucleoside triphosphate (R00331, EC 2.7.4.6). Catalysed by nucleoside-diphosphate kinase: ndk.

C1-unit interconversion, prokaryotes (module M00140, complete in this genome):
1) Tetrahydrofolate => 5,10-Methylenetetrahydrofolate. 5,10-Methylenetetrahydrofolate + Glycine + H2O <=> Tetrahydrofolate + L-Serine (R00945, EC 2.1.2.1). Catalysed by glycine hydroxymethyltransferase: glyA (GALLO_1038).
2) 5,10-Methylenetetrahydrofolate <=> 5,10-Methenyltetrahydrofolate. 5,10-Methylenetetrahydrofolate + NADP+ <=> 5,10-Methenyltetrahydrofolate + NADPH (R01220, EC 1.5.1.5). Catalysed by methylenetetrahydrofolate dehydrogenase (NADP+) / methenyltetrahydrofolate cyclohydrolase: folD (GALLO_0622).
3) 5,10-Methenyltetrahydrofolate <=> 10-Formyltetrahydrofolate. 5,10-Methenyltetrahydrofolate + H2O <=> 10-Formyltetrahydrofolate + H+ (R01655, EC 3.5.4.9). Catalysed by methylenetetrahydrofolate dehydrogenase (NADP+) / methenyltetrahydrofolate cyclohydrolase: folD.
4) 10-Formyltetrahydrofolate => Tetrahydrofolate. Tetrahydrofolate + Formate + ATP <=> ADP + Orthophosphate + 10-Formyltetrahydrofolate (R00943, EC 6.3.4.3). Catalysed by formate--tetrahydrofolate ligase: GALLO_1115.

De novo pyrimidine biosynthesis, glutamine (+ PRPP) => UMP (module M00051, partly present):
1) L-Glutamine => Carbamoyl phosphate. 2 ATP + L-Glutamine + HCO3- + H2O <=> 2 ADP + Orthophosphate + L-Glutamate + Carbamoyl phosphate (R00575, EC 6.3.5.5). Catalysed by carbamoyl-phosphate synthase large subunit: pyrAB (GALLO_1333); carbamoyl-phosphate synthase small subunit: pyrAA (GALLO_1334).
2) Carbamoyl phosphate => N-Carbamoyl-L-aspartate. Carbamoyl phosphate + L-Aspartate <=> Orthophosphate + N-Carbamoyl-L-aspartate (R01397, EC 2.1.3.2). Catalysed by aspartate carbamoyltransferase catalytic subunit: pyrB (GALLO_1335).
3) N-Carbamoyl-L-aspartate => (S)-Dihydroorotate. (S)-Dihydroorotate + H2O <=> N-Carbamoyl-L-aspartate (R01993, EC 3.5.2.3). Catalysed by dihydroorotase: pyrC (GALLO_0974).
4) (S)-Dihydroorotate => Orotate. (S)-Dihydroorotate + Fumarate <=> Orotate + Succinate (R01867, EC 1.3.98.1). Catalysed by dihydroorotate dehydrogenase (fumarate): pyrD (GALLO_0639). Alternatively: (S)-Dihydroorotate + NAD+ <=> Orotate + H+ + NADH (R01869, EC 1.3.1.14). Catalysed by dihydroorotate dehydrogenase electron transfer subunit: pyrK (GALLO_0966); dihydroorotate dehydrogenase (NAD+) catalytic subunit: pyrD (GALLO_0967).
5) Orotate + 5-Phospho-alpha-D-ribose 1-diphosphate => Orotidine 5'-phosphate. Orotidine 5'-phosphate + Diphosphate <=> Orotate + 5-Phospho-alpha-D-ribose 1-diphosphate (R01870, EC 2.4.2.10). Catalysed by orotate phosphoribosyltransferase: pyrE (GALLO_0970).
6) Orotidine 5'-phosphate => UMP. Orotidine 5'-phosphate <=> UMP + CO2 (R00965, EC 4.1.1.23). Catalysed by orotidine-5'-phosphate decarboxylase: pyrF (GALLO_0968).

Tetrahydrofolate biosynthesis, mediated by ribA and trpF, GTP => THF (module M00840, partly present):
1) GTP => 2,5-Diamino-6-(5-phospho-D-ribosylamino)pyrimidin-4(3H)-one. Reaction R00425 (ribA), as in step 1 of module M00125.
2) 2,5-Diamino-6-(5-phospho-D-ribosylamino)pyrimidin-4(3H)-one => Dihydroneopterin phosphate. Reaction R11072. No gene is listed for this step.
3) Dihydroneopterin phosphate => 7,8-Dihydroneopterin. Reaction R04621. No gene is listed for this step.
4) 7,8-Dihydroneopterin => 6-(Hydroxymethyl)-7,8-dihydropterin. 7,8-Dihydroneopterin <=> Glycolaldehyde + 6-(Hydroxymethyl)-7,8-dihydropterin (R03504, EC 4.1.2.25). Catalysed by 7,8-dihydroneopterin aldolase/epimerase/oxygenase: folB (GALLO_1230).
5) 6-(Hydroxymethyl)-7,8-dihydropterin => 6-Hydroxymethyl-7,8-dihydropterin diphosphate. ATP + 6-(Hydroxymethyl)-7,8-dihydropterin <=> AMP + 6-Hydroxymethyl-7,8-dihydropterin diphosphate (R03503, EC 2.7.6.3). Catalysed by 2-amino-4-hydroxy-6-hydroxymethyldihydropteridine diphosphokinase: folK (GALLO_1229).
6) From the product of step 4: 6-(Hydroxymethyl)-7,8-dihydropterin => Dihydropteroate. 6-(Hydroxymethyl)-7,8-dihydropterin + 4-Aminobenzoate <=> Dihydropteroate + H2O (R03066, EC 2.5.1.15). Catalysed by dihydropteroate synthase: folP (GALLO_1231).
7) From the product of step 5: 6-Hydroxymethyl-7,8-dihydropterin diphosphate => Dihydropteroate. 6-Hydroxymethyl-7,8-dihydropterin diphosphate + 4-Aminobenzoate <=> Diphosphate + Dihydropteroate (R03067, EC 2.5.1.15). Catalysed by dihydropteroate synthase: folP.
8) Dihydropteroate => Dihydrofolate. ATP + Dihydropteroate + L-Glutamate <=> ADP + Orthophosphate + Dihydrofolate (R02237, EC 6.3.2.12, 6.3.2.17). Catalysed by dihydrofolate synthase / folylpolyglutamate synthase: folC (GALLO_1233), GALLO_1349.
9) Dihydrofolate <=> Tetrahydrofolate. Tetrahydrofolate + NAD+ <=> Dihydrofolate + NADH + H+ (R00936, EC 1.5.1.3). Catalysed by dihydrofolate reductase: dfrA (GALLO_1257). Alternatively: Tetrahydrofolate + NADP+ <=> Dihydrofolate + NADPH + H+ (R00939, EC 1.5.1.3). Catalysed by dihydrofolate reductase: dfrA.

Pimeloyl-ACP biosynthesis, BioC-BioH pathway, malonyl-ACP => pimeloyl-ACP (module M00572, partly present):
1) Malonyl-[acyl-carrier protein] => Malonyl-[acp] methyl ester. Reaction R09543. No gene is listed for this step.
2) Malonyl-[acp] methyl ester => 3-Ketoglutaryl-[acp] methyl ester. Malonyl-[acp] methyl ester + Malonyl-[acyl-carrier protein] <=> 3-Ketoglutaryl-[acp] methyl ester + CO2 + Acyl-carrier protein (R10115, EC 2.3.1.179). Catalysed by 3-oxoacyl-[acyl-carrier-protein] synthase II: fabF (GALLO_0340).
3) 3-Ketoglutaryl-[acp] methyl ester => 3-Hydroxyglutaryl-[acp] methyl ester. 3-Ketoglutaryl-[acp] methyl ester + NADPH + H+ <=> 3-Hydroxyglutaryl-[acp] methyl ester + NADP+ (R10116, EC 1.1.1.100). Catalysed by 3-oxoacyl-[acyl-carrier protein] reductase: fabG (GALLO_0339), GALLO_1725.
4) 3-Hydroxyglutaryl-[acp] methyl ester => Enoylglutaryl-[acp] methyl ester. 3-Hydroxyglutaryl-[acp] methyl ester <=> Enoylglutaryl-[acp] methyl ester + H2O (R10117, EC 4.2.1.59). Catalysed by 3-hydroxyacyl-[acyl-carrier-protein] dehydratase: fabZ (GALLO_0342).
5) Enoylglutaryl-[acp] methyl ester => Glutaryl-[acp] methyl ester. Reaction R10118. No gene is listed for this step.
6) Glutaryl-[acp] methyl ester => 3-Ketopimeloyl-[acp] methyl ester. Glutaryl-[acp] methyl ester + Malonyl-[acyl-carrier protein] <=> 3-Ketopimeloyl-[acp] methyl ester + CO2 + Acyl-carrier protein (R10119, EC 2.3.1.179). Catalysed by 3-oxoacyl-[acyl-carrier-protein] synthase II: fabF.
7) 3-Ketopimeloyl-[acp] methyl ester => 3-Hydroxypimeloyl-[acp] methyl ester. 3-Ketopimeloyl-[acp] methyl ester + NADPH + H+ <=> 3-Hydroxypimeloyl-[acp] methyl ester + NADP+ (R10120, EC 1.1.1.100). Catalysed by 3-oxoacyl-[acyl-carrier protein] reductase: fabG, GALLO_1725.
8) 3-Hydroxypimeloyl-[acp] methyl ester => Enoylpimeloyl-[acp] methyl ester. 3-Hydroxypimeloyl-[acp] methyl ester <=> Enoylpimeloyl-[acp] methyl ester + H2O (R10121, EC 4.2.1.59). Catalysed by 3-hydroxyacyl-[acyl-carrier-protein] dehydratase: fabZ.
9) Enoylpimeloyl-[acp] methyl ester => Pimeloyl-[acyl-carrier protein] methyl ester. Reaction R10122. No gene is listed for this step.
10) Pimeloyl-[acyl-carrier protein] methyl ester => Pimeloyl-[acyl-carrier protein]. Reaction R09725. No gene is listed for this step.

Further reactions:
L-Glutamate => L-Glutamyl-tRNA(Glu). tRNA(Glu) + L-Glutamate + ATP <=> L-Glutamyl-tRNA(Glu) + Diphosphate + AMP (R05578, EC 6.1.1.24). Catalysed by nondiscriminating glutamyl-tRNA synthetase: gltX (GALLO_2084).
Adenylyl-[sulfur-carrier protein] => Thiocarboxy-[sulfur-carrier protein]. [Enzyme]-S-sulfanylcysteine + Adenylyl-[sulfur-carrier protein] + Reduced acceptor <=> AMP + Thiocarboxy-[sulfur-carrier protein] + [Enzyme]-cysteine + Acceptor (R07461, EC 2.8.1.4). Catalysed by tRNA uracil 4-sulfurtransferase: thiI (GALLO_1346).
4-Amino-2-methyl-5-(phosphooxymethyl)pyrimidine => 4-Amino-5-hydroxymethyl-2-methylpyrimidine diphosphate. ATP + 4-Amino-2-methyl-5-(phosphooxymethyl)pyrimidine <=> ADP + 4-Amino-5-hydroxymethyl-2-methylpyrimidine diphosphate (R04509, EC 2.7.4.7). Catalysed by hydroxymethylpyrimidine/phosphomethylpyrimidine kinase: thiD (GALLO_1180).
4-Amino-5-hydroxymethyl-2-methylpyrimidine diphosphate + 2-(2-Carboxy-4-methylthiazol-5-yl)ethyl phosphate => Thiamin monophosphate. 4-Amino-5-hydroxymethyl-2-methylpyrimidine diphosphate + 2-(2-Carboxy-4-methylthiazol-5-yl)ethyl phosphate <=> Thiamin monophosphate + Diphosphate + CO2 (R10712, EC 2.5.1.3). Catalysed by thiamine-phosphate pyrophosphorylase: thiE (GALLO_1178).
D-Fructose 6-phosphate => D-Mannose 6-phosphate. D-Mannose 6-phosphate <=> D-Fructose 6-phosphate (R00772, EC 5.3.1.8). Catalysed by mannose-6-phosphate isomerase: GALLO_0158.
D-Glucose 1-phosphate => UDP-glucose. UTP + D-Glucose 1-phosphate <=> Diphosphate + UDP-glucose (R00289, EC 2.7.7.9). Catalysed by UTP--glucose-1-phosphate uridylyltransferase: galU (GALLO_2093).
2-Oxo-3-hydroxy-4-phosphobutanoate <=> O-Phospho-4-hydroxy-L-threonine. O-Phospho-4-hydroxy-L-threonine + 2-Oxoglutarate <=> 2-Oxo-3-hydroxy-4-phosphobutanoate + L-Glutamate (R05085, EC 2.6.1.52). Catalysed by phosphoserine aminotransferase: serC (GALLO_1746).
Thiamine => Thiamin diphosphate. ATP + Thiamine <=> AMP + Thiamin diphosphate (R00619, EC 2.7.6.2). Catalysed by thiamine pyrophosphokinase: thiN (GALLO_2003).
7,8-Diaminononanoate => Dethiobiotin. ATP + 7,8-Diaminononanoate + CO2 <=> ADP + Orthophosphate + Dethiobiotin (R03182, EC 6.3.3.3). Catalysed by dethiobiotin synthetase: bioD (GALLO_1915).
Dethiobiotin => Biotin. Dethiobiotin + Sulfur donor + 2 S-Adenosyl-L-methionine + 2 e- + 2 H+ <=> Biotin + 2 L-Methionine + 2 5'-Deoxyadenosine (R01078, EC 2.8.1.6). Catalysed by biotin synthase: bioB (GALLO_1916).
8-Amino-7-(carboxyamino)nonanoate => Dethiobiotin. 8-Amino-7-(carboxyamino)nonanoate + ATP <=> Dethiobiotin + ADP + Orthophosphate (R12934, EC 6.3.3.3). Catalysed by dethiobiotin synthetase: bioD.
D-Ribose 5-phosphate + D-Glyceraldehyde 3-phosphate + L-Glutamine => Pyridoxal phosphate. D-Ribose 5-phosphate + D-Glyceraldehyde 3-phosphate + L-Glutamine <=> Pyridoxal phosphate + L-Glutamate + 3 H2O + Orthophosphate (R10089, EC 4.3.3.6). Catalysed by pyridoxal 5'-phosphate synthase pdxS subunit: pdxS (GALLO_1189); pyridoxal 5'-phosphate synthase pdxT subunit: GALLO_1188.
Chorismate => 4-Amino-4-deoxychorismate. Chorismate + L-Glutamine <=> 4-Amino-4-deoxychorismate + L-Glutamate (R01716, EC 2.6.1.85). Catalysed by para-aminobenzoate synthetase / 4-amino-4-deoxychorismate lyase: GALLO_1238.
4-Amino-4-deoxychorismate => 4-Aminobenzoate. 4-Amino-4-deoxychorismate <=> 4-Aminobenzoate + Pyruvate (R05553, EC 4.1.3.38). Catalysed by para-aminobenzoate synthetase / 4-amino-4-deoxychorismate lyase: GALLO_1238.
Phylloquinone => Phylloquinol. Phylloquinone + NADH + H+ <=> Phylloquinol + NAD+ (R03816, EC 1.6.5.2). Catalysed by NAD(P)H dehydrogenase (quinone): GALLO_1853.
GTP => 7,8-Dihydroneopterin 3'-triphosphate. GTP + H2O <=> 7,8-Dihydroneopterin 3'-triphosphate + Formate (R00424, EC 3.5.4.16). Catalysed by GTP cyclohydrolase IA: folE (GALLO_1232).
7,8-Dihydroneopterin 3'-triphosphate => 6-Pyruvoyltetrahydropterin. 7,8-Dihydroneopterin 3'-triphosphate <=> 6-Pyruvoyltetrahydropterin + Triphosphate (R04286, EC 4.2.3.12). Catalysed by 6-pyruvoyltetrahydropterin/6-carboxytetrahydropterin synthase: GALLO_1297.
4-Methyl-5-(2-phosphooxyethyl)thiazole + 4-Amino-5-hydroxymethyl-2-methylpyrimidine diphosphate => Thiamin monophosphate. 4-Amino-5-hydroxymethyl-2-methylpyrimidine diphosphate + 4-Methyl-5-(2-phosphooxyethyl)thiazole <=> Diphosphate + Thiamin monophosphate (R03223, EC 2.5.1.3). Catalysed by thiamine-phosphate pyrophosphorylase: thiE.
Menaquinone => Menaquinol. Menaquinone + H+ + NADH <=> Menaquinol + NAD+ (R02964, EC 1.6.5.2). Catalysed by NAD(P)H dehydrogenase (quinone): GALLO_1853.
NAD+ => NADP+. ATP + NAD+ <=> ADP + NADP+ (R00104, EC 2.7.1.23). Catalysed by NAD+ kinase: GALLO_1016.
Dihydrofolate <=> Folate. Dihydrofolate + NAD+ <=> Folate + NADH + H+ (R02235, EC 1.5.1.3). Catalysed by dihydrofolate reductase: dfrA.
Folate => Tetrahydrofolate. Tetrahydrofolate + 2 NAD+ <=> Folate + 2 NADH + 2 H+ (R00937, EC 1.5.1.3). Catalysed by dihydrofolate reductase: dfrA.
Tetrahydrofolate <=> THF-L-glutamate. ATP + Tetrahydrofolate + L-Glutamate <=> ADP + Orthophosphate + THF-L-glutamate (R00942, EC 6.3.2.17). Catalysed by dihydrofolate synthase / folylpolyglutamate synthase: folC, GALLO_1349.
Folate => Tetrahydrofolate. Tetrahydrofolate + 2 NADP+ <=> Folate + 2 NADPH + 2 H+ (R00940, EC 1.5.1.3). Catalysed by dihydrofolate reductase: dfrA.
Dihydrofolate <=> Folate. Dihydrofolate + NADP+ <=> Folate + NADPH + H+ (R02236, EC 1.5.1.3). Catalysed by dihydrofolate reductase: dfrA.
Thiamine => 5-(2-Hydroxyethyl)-4-methylthiazole + 4-Amino-5-hydroxymethyl-2-methylpyrimidine. Thiamine + H2O <=> 4-Amino-5-hydroxymethyl-2-methylpyrimidine + 5-(2-Hydroxyethyl)-4-methylthiazole + H+ (R02133, EC 3.5.99.2). Catalysed by thiaminase (transcriptional activator TenA): tenA (GALLO_1181).
4-Amino-5-hydroxymethyl-2-methylpyrimidine => 4-Amino-2-methyl-5-(phosphooxymethyl)pyrimidine. ATP + 4-Amino-5-hydroxymethyl-2-methylpyrimidine <=> ADP + 4-Amino-2-methyl-5-(phosphooxymethyl)pyrimidine (R03471, EC 2.7.1.49). Catalysed by hydroxymethylpyrimidine/phosphomethylpyrimidine kinase: thiD.
5-(2-Hydroxyethyl)-4-methylthiazole => 4-Methyl-5-(2-phosphooxyethyl)thiazole. ATP + 5-(2-Hydroxyethyl)-4-methylthiazole <=> ADP + 4-Methyl-5-(2-phosphooxyethyl)thiazole (R04448, EC 2.7.1.50). Catalysed by hydroxyethylthiazole kinase: thiM (GALLO_1179).
Enzyme N6-(dihydrolipoyl)lysine <=> Enzyme N6-(lipoyl)lysine. Enzyme N6-(dihydrolipoyl)lysine + NAD+ <=> Enzyme N6-(lipoyl)lysine + NADH + H+ (R07618, EC 1.8.1.4). Catalysed by dihydrolipoyl dehydrogenase: GALLO_0870.
Pyridoxal <=> Pyridoxal phosphate. ATP + Pyridoxal <=> ADP + Pyridoxal phosphate (R00174, EC 2.7.1.35). Catalysed by pyridoxine kinase: pdxK (GALLO_0247), GALLO_1110.
L-Methionine => S-Adenosyl-L-methionine. Orthophosphate + Diphosphate + S-Adenosyl-L-methionine <=> ATP + L-Methionine + H2O (R00177, EC 2.5.1.6). Catalysed by S-adenosylmethionine synthetase: metK (GALLO_0769).
Nicotinate => Nicotinate D-ribonucleotide. Nicotinate D-ribonucleotide + Diphosphate + ADP + Orthophosphate <=> Nicotinate + 5-Phospho-alpha-D-ribose 1-diphosphate + ATP + H2O + H+ (R01724, EC 6.3.4.21). Catalysed by nicotinate phosphoribosyltransferase: pncB (GALLO_0476).
Pyridoxine <=> Pyridoxine phosphate. ATP + Pyridoxine <=> ADP + Pyridoxine phosphate (R01909, EC 2.7.1.35). Catalysed by pyridoxine kinase: pdxK, GALLO_1110.
L-Cysteine => [Enzyme]-S-sulfanylcysteine. [Enzyme]-cysteine + L-Cysteine <=> [Enzyme]-S-sulfanylcysteine + L-Alanine (R07460, EC 2.8.1.7). Catalysed by cysteine desulfurase: GALLO_1012, GALLO_1347.
Octanoic acid => [Lipoyl-carrier protein E2]-N6-octanoyl-L-lysine. ATP + Octanoic acid + Lipoyl-carrier protein E2 <=> [Lipoyl-carrier protein E2]-N6-octanoyl-L-lysine + AMP + Diphosphate (R12429, EC 6.3.1.20). Catalysed by lipoate---protein ligase: GALLO_0877.
7,8-Dihydrobiopterin => Tetrahydrobiopterin. Tetrahydrobiopterin + NADP+ <=> 7,8-Dihydrobiopterin + NADPH + H+ (R11765, EC 1.5.1.3). Catalysed by dihydrofolate reductase: dfrA.
THF-polyglutamate <=> THF-polyglutamate. ATP + THF-polyglutamate(n) + L-Glutamate <=> ADP + Orthophosphate + THF-polyglutamate(n+1) (R04241, EC 6.3.2.17). Catalysed by dihydrofolate synthase / folylpolyglutamate synthase: folC, GALLO_1349.

Modules complete in this genome:
Riboflavin biosynthesis, plants and bacteria, GTP => riboflavin/FMN/FAD (M00125)
Adenine ribonucleotide biosynthesis, IMP => ADP,ATP (M00049)
Pyrimidine ribonucleotide biosynthesis, UMP => UDP/UTP,CDP/CTP (M00052)
C1-unit interconversion, prokaryotes (M00140)
NAD biosynthesis, aspartate => quinolinate => NAD (M00115)
Pantothenate biosynthesis, valine/L-aspartate => pantothenate (M00119)
Coenzyme A biosynthesis, pantothenate => CoA (M00120)
Pyridoxal phosphate biosynthesis, R5P + glyceraldehyde-3P + glutamine => pyridoxal-P (M00916)
